Phenylalanine, tyrosine and tryptophan biosynthesis - Shewanella sp. JNE2
KEGG pathway shej00400
Organism: Shewanella sp. JNE2 (Prokaryotes > Bacteria > other Gammaproteobacteria > Shewanella)
Derived from the reference map by orthology, which does not show that the pathway is active here.
Class: Metabolism > Amino acid metabolism

Shikimate pathway, phosphoenolpyruvate + erythrose-4P => chorismate (module M00022, complete in this genome)
(1) Phosphoenolpyruvate + D-Erythrose 4-phosphate => 2-Dehydro-3-deoxy-D-arabino-heptonate 7-phosphate. Phosphoenolpyruvate + D-Erythrose 4-phosphate + H2O <=> 2-Dehydro-3-deoxy-D-arabino-heptonate 7-phosphate + Orthophosphate (R01826, EC 2.5.1.54). Catalysed by 3-deoxy-7-phosphoheptulonate synthase: MZ182_05580, MZ182_11255, aroG (MZ182_17235).
(2) 2-Dehydro-3-deoxy-D-arabino-heptonate 7-phosphate => 3-Dehydroquinate. 2-Dehydro-3-deoxy-D-arabino-heptonate 7-phosphate <=> 3-Dehydroquinate + Orthophosphate (R03083, EC 4.2.3.4). Catalysed by 3-dehydroquinate synthase: aroB (MZ182_19230).
(3) 3-Dehydroquinate <=> 3-Dehydroshikimate. 3-Dehydroquinate <=> 3-Dehydroshikimate + H2O (R03084, EC 4.2.1.10). Catalysed by 3-dehydroquinate dehydratase II: aroQ (MZ182_17765).
(4) 3-Dehydroshikimate <=> Shikimate. Shikimate + NADP+ <=> 3-Dehydroshikimate + NADPH + H+ (R02413, EC 1.1.1.25). Catalysed by shikimate dehydrogenase: aroE (MZ182_00160).
(5) Shikimate => Shikimate 3-phosphate. ATP + Shikimate <=> ADP + Shikimate 3-phosphate (R02412, EC 2.7.1.71). Catalysed by shikimate kinase: aroK (MZ182_19235).
(6) Shikimate 3-phosphate <=> 5-O-(1-Carboxyvinyl)-3-phosphoshikimate. Phosphoenolpyruvate + Shikimate 3-phosphate <=> Orthophosphate + 5-O-(1-Carboxyvinyl)-3-phosphoshikimate (R03460, EC 2.5.1.19). Catalysed by 3-phosphoshikimate 1-carboxyvinyltransferase: aroA (MZ182_10235).
(7) 5-O-(1-Carboxyvinyl)-3-phosphoshikimate => Chorismate. 5-O-(1-Carboxyvinyl)-3-phosphoshikimate <=> Chorismate + Orthophosphate (R01714, EC 4.2.3.5). Catalysed by chorismate synthase: aroC (MZ182_12315).

Tryptophan biosynthesis, chorismate => tryptophan (module M00023, complete in this genome)
(1) Chorismate => Anthranilate. Chorismate + Ammonia <=> Anthranilate + Pyruvate + H2O (R00985, EC 4.1.3.27). Catalysed by anthranilate synthase component I: MZ182_12075; anthranilate synthase component II: MZ182_12080. Alternatively: Chorismate + L-Glutamine <=> Anthranilate + Pyruvate + L-Glutamate (R00986, EC 4.1.3.27). Catalysed by anthranilate synthase component I: MZ182_12075; anthranilate synthase component II: MZ182_12080.
(2) Anthranilate <=> N-(5-Phospho-D-ribosyl)anthranilate. N-(5-Phospho-D-ribosyl)anthranilate + Diphosphate <=> Anthranilate + 5-Phospho-alpha-D-ribose 1-diphosphate (R01073, EC 2.4.2.18). Catalysed by anthranilate phosphoribosyltransferase: trpD (MZ182_12085).
(3) N-(5-Phospho-D-ribosyl)anthranilate <=> 1-(2-Carboxyphenylamino)-1-deoxy-D-ribulose 5-phosphate (R03509, EC 5.3.1.24). Catalysed by indole-3-glycerol phosphate synthase / phosphoribosylanthranilate isomerase: trpCF (MZ182_12090).
(4) 1-(2-Carboxyphenylamino)-1-deoxy-D-ribulose 5-phosphate <=> Indoleglycerol phosphate. 1-(2-Carboxyphenylamino)-1-deoxy-D-ribulose 5-phosphate <=> Indoleglycerol phosphate + CO2 + H2O (R03508, EC 4.1.1.48). Catalysed by indole-3-glycerol phosphate synthase / phosphoribosylanthranilate isomerase: trpCF.
(5) Indoleglycerol phosphate <=> L-Tryptophan. L-Serine + Indoleglycerol phosphate <=> L-Tryptophan + D-Glyceraldehyde 3-phosphate + H2O (R02722, EC 4.2.1.20). Catalysed by tryptophan synthase alpha chain: trpA (MZ182_12100); tryptophan synthase beta chain: trpB (MZ182_12095).

Phenylalanine biosynthesis, chorismate => phenylpyruvate => phenylalanine (module M00024, complete in this genome)
(1) Chorismate <=> Prephenate (R01715, EC 5.4.99.5). Catalysed by chorismate mutase / prephenate dehydratase: MZ182_05605; chorismate mutase / prephenate dehydrogenase: tyrA (MZ182_05585).
(2) Prephenate => Phenylpyruvate. Prephenate <=> Phenylpyruvate + H2O + CO2 (R01373, EC 4.2.1.51). Catalysed by chorismate mutase / prephenate dehydratase: MZ182_05605.
(3) Phenylpyruvate <=> L-Phenylalanine. L-Phenylalanine + 2-Oxoglutarate <=> Phenylpyruvate + L-Glutamate (R00694, EC 2.6.1.1, 2.6.1.57, 2.6.1.9). Catalysed by aspartate aminotransferase: MZ182_10240; histidinol-phosphate aminotransferase: hisC (MZ182_10935); aromatic-amino-acid transaminase: MZ182_09885.

Tyrosine biosynthesis, chorismate => HPP => tyrosine (module M00025, complete in this genome)
(1) Chorismate <=> Prephenate. Reaction R01715 (MZ182_05605, tyrA), as in step 1 of module M00024.
(2) Prephenate <=> 3-(4-Hydroxyphenyl)pyruvate. Prephenate + NAD+ <=> 3-(4-Hydroxyphenyl)pyruvate + CO2 + NADH + H+ (R01728, EC 1.3.1.12). Catalysed by chorismate mutase / prephenate dehydrogenase: tyrA.
(3) 3-(4-Hydroxyphenyl)pyruvate <=> L-Tyrosine. L-Tyrosine + 2-Oxoglutarate <=> 3-(4-Hydroxyphenyl)pyruvate + L-Glutamate (R00734, EC 2.6.1.1, 2.6.1.57, 2.6.1.9). Catalysed by aspartate aminotransferase: MZ182_10240; histidinol-phosphate aminotransferase: hisC; aromatic-amino-acid transaminase: MZ182_09885.

Further reactions
  Prephenate => L-Arogenate. Oxaloacetate + L-Arogenate <=> L-Aspartate + Prephenate (R01731, EC 2.6.1.57). Catalysed by aromatic-amino-acid transaminase: MZ182_09885.
  L-Arogenate => L-Phenylalanine. L-Arogenate <=> L-Phenylalanine + H2O + CO2 (R00691, EC 4.2.1.51). Catalysed by chorismate mutase / prephenate dehydratase: MZ182_05605.
  Indoleglycerol phosphate <=> Indole. Indoleglycerol phosphate <=> Indole + D-Glyceraldehyde 3-phosphate (R02340, EC 4.2.1.20). Catalysed by tryptophan synthase alpha chain: trpA; tryptophan synthase beta chain: trpB.
  Indole => L-Tryptophan. L-Serine + Indole <=> L-Tryptophan + H2O (R00674, EC 4.2.1.20). Catalysed by tryptophan synthase alpha chain: trpA; tryptophan synthase beta chain: trpB.
  L-Phenylalanine => L-Tyrosine. Tetrahydrobiopterin + L-Phenylalanine + Oxygen <=> Dihydrobiopterin + L-Tyrosine + H2O (R01795, EC 1.14.16.1). Catalysed by phenylalanine-4-hydroxylase: phhA (MZ182_06625).

Modules complete in this genome
  Shikimate pathway, phosphoenolpyruvate + erythrose-4P => chorismate (M00022)
  Tryptophan biosynthesis, chorismate => tryptophan (M00023)
  Phenylalanine biosynthesis, chorismate => phenylpyruvate => phenylalanine (M00024)
  Tyrosine biosynthesis, chorismate => HPP => tyrosine (M00025)
